Pathway: Biosynthesis of various plant secondary metabolites - Mycobacterium tuberculosis variant microti
KEGG pathway mmic00999
Organism: Mycobacterium tuberculosis variant microti (Prokaryotes > Bacteria > Actinomycetota > Mycobacterium)
The steps and any description are KEGG's general ones. This genome's genes are matched to them by orthology.
Class: Metabolism > Biosynthesis of other secondary metabolites

Reactions:
L-Methionine => S-Adenosyl-L-methionine. Orthophosphate + Diphosphate + S-Adenosyl-L-methionine <=> ATP + L-Methionine + H2O (R00177, EC 2.5.1.6). Catalysed by S-adenosylmethionine synthetase: RN08_1558.
cis-beta-D-Glucosyl-2-hydroxycinnamate => cis-2-Hydroxycinnamate. cis-beta-D-Glucosyl-2-hydroxycinnamate + H2O <=> cis-2-Hydroxycinnamate + D-Glucose (R04998, EC 3.2.1.21). Catalysed by beta-glucosidase: RN08_0211.
